GCA_002925905.1 (dienerlab/2026_strain_course): succinate to cytochrome bd oxidase electron transfer
Organism: an organism or community that the file does not name
8 reactions and 9 genes.

1. ubiquinol oxidase (rxn12494_c0), EC 7.1.1.7
   4 H+ [cytosol] + O2 [cytosol] + 2 Ubiquinol-8 [cytosol] => 2 H2O [cytosol] + 4 H+ [extracellular space] + 2 Ubiquinone-8 [cytosol]
   Genes: (PRDB01000006_1_35 or PRDB01000007_1_62 or PRDB01000008_1_11) and PRDB01000008_1_10

2. fumarate reductase (rxn08527_c0), EC 1.3.5.1
   Fumarate + Menaquinol 8 => Succinate + Menaquinone 8  (cytosol)
   Genes: PRDB01000001_1_643 and (PRDB01000001_1_644 or PRDB01000001_1_645 or PRDB01000008_1_29 or PRDB01000014_1_14)

3. fumarate reductase complex (i.e. FRD, involved in anaerobic respiration, repressed in aerobic respiration) (rxn09272_c0), EC 1.3.5.1
   Succinate + Ubiquinone-8 => Fumarate + Ubiquinol-8  (cytosol)
   Genes: PRDB01000001_1_643 and (PRDB01000001_1_644 or PRDB01000001_1_645 or PRDB01000008_1_29 or PRDB01000014_1_14)

4. fumarate reductase (rxn08528_c0), EC 1.3.5.1
   Fumarate + 2-Demethylmenaquinol 8 => Succinate + 2-Demethylmenaquinone 8  (cytosol)
   Genes: PRDB01000001_1_643 and (PRDB01000001_1_644 or PRDB01000001_1_645 or PRDB01000008_1_29 or PRDB01000014_1_14)

5. Succinic dehydrogenase (rxn09417_c0), EC 1.3.5.1
   Succinate + Ubiquinone-6 => Fumarate + Ubiquinol-6  (cytosol)
   Genes: PRDB01000001_1_643 and (PRDB01000001_1_644 or PRDB01000001_1_645 or PRDB01000008_1_29 or PRDB01000014_1_14)

6. fumarate reductase (rxn10619_c0), EC 1.3.5.1
   Fumarate + Menaquinol6 => Succinate + Menaquinone6  (cytosol)
   Genes: PRDB01000001_1_643 and (PRDB01000001_1_644 or PRDB01000001_1_645 or PRDB01000008_1_29 or PRDB01000014_1_14)

7. succinate dehydrogenase (menaquinol 7:0 proton) (rxn13706_c0), EC 1.3.5.1
   Fumarate [cytosol] + mql7 [extracellular space] <=> Succinate [cytosol] + Menaquinone 7 [extracellular space]
   Genes: PRDB01000001_1_643 and (PRDB01000001_1_644 or PRDB01000001_1_645 or PRDB01000008_1_29 or PRDB01000014_1_14)

8. succinate dehydrogenase (methylmenaquinol 7: 0proton) (rxn13707_c0), EC 1.3.5.1
   Fumarate [cytosol] + methymenaquinol 7 [extracellular space] => Succinate [cytosol] + methylmenaquinone 7 [extracellular space]
   Genes: PRDB01000001_1_643 and (PRDB01000001_1_644 or PRDB01000001_1_645 or PRDB01000008_1_29 or PRDB01000014_1_14)

Genes: PRDB01000001_1_643, PRDB01000001_1_644, PRDB01000001_1_645, PRDB01000008_1_29, PRDB01000014_1_14, PRDB01000006_1_35, PRDB01000007_1_62, PRDB01000008_1_11, PRDB01000008_1_10